One subsystem of 2702.474 (emmamglass/bacterialvaginosis_interactions), a genome-scale metabolic model of Gardnerella vaginalis: 3 reactions and 3 genes.
The model file names no subsystems; reactions are grouped by the subsystem or pathway that their identifiers have in BiGG, VMH, KEGG or MetaCyc, so a group may be only a fragment of its pathway.
Gene identifiers with a prefix, such as cthm:CFE_0172, appear to be sequence matches in KEGG and can belong to other species.

1. carbon-monoxide,water:ferredoxin oxidoreductase, EC 1.2.7.4
   Reducedferredoxin + CO2 + 3 H+ ⇌ CO + Oxidizedferredoxin + H2O  (cytosol)
   Genes: cthm:CFE_0172

2. Fructose-Bisphosphate Aldolase, Putative, EC 4.1.2.13
   Glycerone-phosphate + Glyceraldehyde3-phosphate ⇌ D-fructose-1,6-bisphosphate  (cytosol)
   Genes: gva:HMPREF0424_0114

3. 5,10-methylenetetrahydromethanopterin:glycine hydroxymethyltransferase, EC 2.1.2.-, 2.1.2.1
   H4MPT + L-Serine ⇌ 5,10-Methylenetetrahydromethanopterin + H2O + Glycine  (cytosol)
   Genes: emt:CPZ25_004365

Subsystem: Methane metabolism